MODELID_2795088 (MelanieFerreira/projeto): Urea cycle/amino group metabolism
Organism: Homo sapiens
11 reactions and 9 genes.

1. pyrroline-5-carboxylate reductase, EC 1.5.1.2
   2 H+ + 1-Pyrroline-5-carboxylate + NADPH => NADP+ + L-Proline  (cytosol)
   Genes: PYCR2 or PYCR3

2. arginase, EC 3.5.3.1
   L-Arginine + H2O => Ornithine + Urea  (cytosol)
   Genes: ARG1

3. Ornithine Decarboxylase, EC 4.1.1.17
   H+ + Ornithine => CO2 + Putrescine  (cytosol)
   Genes: ODC1

4. spermidine synthase, EC 2.5.1.16
   S-Adenosylmethioninamine + Putrescine => H+ + 5-Methylthioadenosine + Spermidine  (cytosol)
   Genes: SRM

5. ornithine carbamoyltransferase, irreversible, EC 2.1.3.3
   Ornithine + Carbamoyl phosphate => Phosphate + L-Citrulline + H+  (mitochondria)
   Genes: OTC

6. Sarcosine dehydrogenase (m), EC 1.5.99.1
   5,6,7,8-Tetrahydrofolate + Sarcosine + FAD => 5,10-Methylenetetrahydrofolate + Glycine + FADH2  (mitochondria)
   Genes: SARDH

7. ornithine transaminase reversible (m), EC 2.6.1.13
   Ornithine + 2-Oxoglutarate <=> L-Glutamate + L-Glutamate 5-semialdehyde  (mitochondria)
   Genes: OAT

8. glutamate 5-kinase (m), EC 2.7.2.11
   L-Glutamate + ATP => L-Glutamate 5-phosphate + ADP  (mitochondria)
   Genes: ALDH18A1

9. glutamate-5-semialdehyde dehydrogenase (m), EC 1.2.1.41
   L-Glutamate 5-phosphate + NADPH + H+ => Phosphate + L-Glutamate 5-semialdehyde + NADP+  (mitochondria)
   Genes: ALDH18A1

10. pyrroline-5-carboxylate reductase, EC 1.5.1.2
   2 H+ + NADH + 1-Pyrroline-5-carboxylate => NAD+ + L-Proline  (cytosol)
   Genes: PYCR2 or PYCR3

11. HCO3 equilibration reaction, EC 4.2.1.1
   H2O + CO2 <=> Bicarbonate + H+  (mitochondria)